One subsystem of AGORA2 Salmonella enterica subsp enterica serovar Typhimurium str D23580, a genome-scale metabolic model of Salmonella enterica subsp enterica serovar Typhimurium str D23580, version 2.01: 14 reactions and 22 genes.

1. 4-amino-5-hydroxymethyl-2-methylpyrimidine synthetase
   5-amino-1-(5-phospho-D-ribosyl)imidazole + H2O => 4-Amino-5-hydroxymethyl-2-methylpyrimidine + glycolaldehyde + 0.5 O2 + phosphate  (cytosol)
   Genes: STMMW_RS21400

2. hydroxymethylpyrimidine kinase (ATP), EC 2.7.1.49
   4-Amino-5-hydroxymethyl-2-methylpyrimidine + ATP => 4-Amino-2-methyl-5-phosphomethylpyrimidine + ADP + H+  (cytosol)
   Genes: STMMW_RS11220

3. phosphomethylpyrimidine kinase, EC 2.7.4.7
   4-Amino-2-methyl-5-phosphomethylpyrimidine + ATP => 2-Methyl-4-amino-5-hydroxymethylpyrimidine diphosphate + ADP  (cytosol)
   Genes: 568708.3.2299_18.peg

4. thiamine-phosphate diphosphorylase, EC 2.5.1.3
   2-Methyl-4-amino-5-hydroxymethylpyrimidine diphosphate + 4-Methyl-5-(2-phosphoethyl)-thiazole + H+ => Diphosphate + Thiamin monophosphate  (cytosol)
   Genes: STMMW_RS21395

5. thiamine-phosphate kinase, EC 2.7.4.16
   ATP + Thiamin monophosphate => ADP + Thiamine diphosphate  (cytosol)
   Genes: WP_000752138.1 or STMMW_RS02445

6. Thiamine-phosphate diphosphorylase
   2-Methyl-4-amino-5-hydroxymethylpyrimidine diphosphate + 4-Methyl-5-[2-(phosphonooxy)ethyl]-1,3-thiazole-2-carboxylate + 2 H+ <=> CO2 + Diphosphate + Thiamin monophosphate  (cytosol)
   Genes: 568708.3.4393_5.peg

7. 4-amino-2-methyl-5-phosphomethylpyrimidine synthetase
   5-amino-1-(5-phospho-D-ribosyl)imidazole + H2O + NAD+ => 4-Amino-2-methyl-5-phosphomethylpyrimidine + 2 Formate + 3 H+ + NADH  (cytosol)

8. 4-amino-2-methyl-5-phosphomethylpyrimidine synthetase
   5-amino-1-(5-phospho-D-ribosyl)imidazole + S-Adenosyl-L-methionine => 4-Amino-2-methyl-5-phosphomethylpyrimidine + carbon monoxide + 5-Deoxyadenosine + Formate + 2 H+ + L-methionine  (cytosol)
   Genes: 568708.3.4394_16.peg

9. tRNA uracil 4-sulfurtransferase
   Adenylyl-[ThiS protein] + S-sulfanylcysteine-[IscS protein] + NADPH <=> AMP + HS-[IscS protein] + NADP+ + Thiocarboxy-[ThiS protein]  (cytosol)
   Genes: 568708.3.499_21.peg

10. Thiazole synthase
   1-deoxy-D-xylulose 5-phosphate + Iminoglycine + Thiocarboxy-[ThiS protein] <=> 2-[(2R,5Z)-2-Carboxy-4-methylthiazol-5(2H)-ylidene]ethyl phosphate + 2 H2O + H+ + [ThiS protein]  (cytosol)
   Genes: 568708.3.4390.peg

11. thiazole phosphate synthesis
   ATP + L-cysteine + 1-deoxy-D-xylulose 5-phosphate + L-tyrosine => 4-Hydroxy-benzyl alcohol + 4-Methyl-5-(2-phosphoethyl)-thiazole + L-alanine + AMP + CO2 + H2O + H+ + Diphosphate  (cytosol)
   Genes: STMMW_RS21390 and unknown genes and WP_000143859.1 and STMMW_RS21380 and (STMMW_RS21385 or WP_001166831.1)

12. thiamine kinase, EC 2.7.1.89
   ATP + Thiamin => ADP + H+ + Thiamin monophosphate  (cytosol)
   Genes: (STMMW_RS06250 or WP_001257342.1) or WP_001030540.1

13. thiaminase, EC 3.5.99.2
   H2O + Thiamin => 4-Amino-5-hydroxymethyl-2-methylpyrimidine + 4-Methyl-5-(2-hydroxyethyl)-thiazole + H+  (cytosol)
   Genes: WP_001237059.1 or STMMW_RS03750

14. hydroxyethylthiazole kinase, EC 2.7.1.50
   4-Methyl-5-(2-hydroxyethyl)-thiazole + ATP => 4-Methyl-5-(2-phosphoethyl)-thiazole + ADP + H+  (cytosol)
   Genes: STMMW_RS11225 or WP_001182156.1

Genes: STMMW_RS21400, 568708.3.4394_16.peg, 568708.3.4390.peg, STMMW_RS11225, WP_001182156.1, STMMW_RS11220, 568708.3.2299_18.peg, 568708.3.499_21.peg, STMMW_RS21390, WP_000143859.1, STMMW_RS21380, STMMW_RS21385, WP_001166831.1, STMMW_RS06250, WP_001257342.1, WP_001030540.1, WP_001237059.1, STMMW_RS03750, WP_000752138.1, STMMW_RS02445, STMMW_RS21395, 568708.3.4393_5.peg

Subsystem: Thiamine metabolism